Transport, extracellular in Clostridioides difficile CD196 (part 1 of 2)
Subsystem of CD196HemeSink (qBioTurin/EpiCell_CDifficile), a genome-scale metabolic model of Clostridioides difficile CD196. It holds 172 reactions and 190 genes.

- 1,2-Diacyl-sn-glycerol (dioctadecanoyl, n-C18:0) [extracellular space] => 1,2-Diacyl-sn-glycerol (dioctadecanoyl, n-C18:0) [cytosol]. 1,2 diacylglycerol transport (extracellular to cytoplasm, n-C18:0), no gene assigned.
- Propane-1,3-diol [extracellular space] <=> Propane-1,3-diol [cytosol]. 1,3-propanediol transporter via diffusion, no gene assigned.
- 2-methylbutyrate [extracellular space] + H+ [extracellular space] <=> H+ [cytosol] + 2-methylbutyrate [cytosol]. 2-methylbutyrate transport via proton symport, no gene assigned.
- H+ [extracellular space] + (3,4-dihydroxyphenyl)acetate [extracellular space] <=> H+ [cytosol] + (3,4-dihydroxyphenyl)acetate [cytosol]. (3,4-dihydroxyphenyl)acetate transport in via proton symport reversible, no gene assigned.
- H+ [extracellular space] + 4-Methylcatechol [extracellular space] <=> H+ [cytosol] + 4-Methylcatechol [cytosol]. 4-methylcatechol transport via proton symport, no gene assigned.
- H+ [extracellular space] + 5-Aminopentanoate [extracellular space] <=> H+ [cytosol] + 5-Aminopentanoate [cytosol]. 5-Aminopentanoate transport via proton symport, no gene assigned.
- H+ [extracellular space] + 4-Aminobutanoate [extracellular space] <=> H+ [cytosol] + 4-Aminobutanoate [cytosol]. 4-aminobutyrate reversible transport in via proton symport, no gene assigned.
- acetaldehyde [extracellular space] <=> acetaldehyde [cytosol]. acetaldehyde reversible transport, no gene assigned.
- N-acetyl-D-glucosamine [extracellular space] + Phosphoenolpyruvate [cytosol] => N-acetyl-D-glucosamine 6-phosphate(2-) [cytosol] + pyruvate [cytosol]. N-Acetyl-D-glucosamine transport via PEP:Pyr PTS, encoded by (645462.11.peg.3061 or 645462.11.peg.3048) and 645462.11.peg.2753 and (645462.11.peg.3061 or 645462.11.peg.3048).
- H+ [extracellular space] + pyruvate [extracellular space] <=> H+ [cytosol] + pyruvate [cytosol]. pyruvate reversible transport via proton symport, no gene assigned.
- acetate [extracellular space] <=> acetate [cytosol]. acetate transporter, no gene assigned.
- H2O [cytosol] + ATP [cytosol] + Adenosylcobalamin [extracellular space] => H+ [cytosol] + phosphate [cytosol] + ADP [cytosol] + Adenosylcobalamin [cytosol]. Adenosylcobalamin transport via ABC system, encoded by 645462.11.peg.2949 and (645462.11.peg.2950 or 645462.11.peg.2952) and 645462.11.peg.2953.
- H2O [cytosol] + ATP [cytosol] + L-alanyl-L-aspartate [extracellular space] => H+ [cytosol] + phosphate [cytosol] + ADP [cytosol] + L-alanyl-L-aspartate [cytosol]. L-alanyl-L-aspartate transport via ABC system, encoded by 645462.11.peg.849 or 645462.11.peg.2667 or 645462.11.peg.848 or 645462.11.peg.2668 or 645462.11.peg.2666 or 645462.11.peg.850 or 645462.11.peg.2670 or 645462.11.peg.847.
- H2O [cytosol] + ATP [cytosol] + L-alanyl-L-glutamine [extracellular space] => H+ [cytosol] + phosphate [cytosol] + ADP [cytosol] + L-alanyl-L-glutamine [cytosol]. L-alanyl-L-glutamine transport via ABC system, encoded by 645462.11.peg.849 or 645462.11.peg.2667 or 645462.11.peg.848 or 645462.11.peg.2668 or 645462.11.peg.2666 or 645462.11.peg.850 or 645462.11.peg.2670 or 645462.11.peg.847.
- H2O [cytosol] + ATP [cytosol] + L-alanyl-L-glutamate [extracellular space] => H+ [cytosol] + phosphate [cytosol] + ADP [cytosol] + L-alanyl-L-glutamate [cytosol]. L-alanyl-L-glutamate transport via ABC system, encoded by 645462.11.peg.849 or 645462.11.peg.2667 or 645462.11.peg.848 or 645462.11.peg.2668 or 645462.11.peg.2666 or 645462.11.peg.850 or 645462.11.peg.2670 or 645462.11.peg.847.
- H2O [cytosol] + ATP [cytosol] + L-alanylglycine [extracellular space] => H+ [cytosol] + phosphate [cytosol] + ADP [cytosol] + L-alanylglycine [cytosol]. L-alanylglycine transport via ABC system, encoded by 645462.11.peg.849 or 645462.11.peg.2667 or 645462.11.peg.848 or 645462.11.peg.2668 or 645462.11.peg.2666 or 645462.11.peg.850 or 645462.11.peg.2670 or 645462.11.peg.847.
- H2O [cytosol] + ATP [cytosol] + L-alanyl-L-histidine [extracellular space] => H+ [cytosol] + phosphate [cytosol] + ADP [cytosol] + L-alanyl-L-histidine [cytosol]. L-alanyl-L-histidine transport via ABC system, encoded by 645462.11.peg.849 or 645462.11.peg.2667 or 645462.11.peg.848 or 645462.11.peg.2668 or 645462.11.peg.2666 or 645462.11.peg.850 or 645462.11.peg.2670 or 645462.11.peg.847.
- H2O [cytosol] + ATP [cytosol] + L-alanyl-L-leucine [extracellular space] => H+ [cytosol] + phosphate [cytosol] + ADP [cytosol] + L-alanyl-L-leucine [cytosol]. L-alanyl-L-leucine transport via ABC system, encoded by 645462.11.peg.849 or 645462.11.peg.2667 or 645462.11.peg.848 or 645462.11.peg.2668 or 645462.11.peg.2666 or 645462.11.peg.850 or 645462.11.peg.2670 or 645462.11.peg.847.
- H2O [cytosol] + ATP [cytosol] + L-alanyl-L-threonine [extracellular space] => H+ [cytosol] + phosphate [cytosol] + ADP [cytosol] + L-alanyl-L-threonine [cytosol]. L-alanyl-L-threonine transport via ABC system, encoded by 645462.11.peg.849 or 645462.11.peg.2667 or 645462.11.peg.848 or 645462.11.peg.2668 or 645462.11.peg.2666 or 645462.11.peg.850 or 645462.11.peg.2670 or 645462.11.peg.847.
- H+ [extracellular space] + L-alanine [extracellular space] <=> H+ [cytosol] + L-alanine [cytosol]. L-alanine reversible transport via proton symport, encoded by 645462.11.peg.1715.
- H+ [extracellular space] + Allantoin [extracellular space] <=> H+ [cytosol] + Allantoin [cytosol]. Allatoin transport in via proton symport, encoded by 645462.11.peg.1737.
- Phosphoenolpyruvate [cytosol] + Arbutin [extracellular space] => Arbutin 6-phosphate [cytosol] + pyruvate [cytosol]. arbutin transport via PEP:Pyr PTS, encoded by (645462.11.peg.388 or 645462.11.peg.810 or 645462.11.peg.3078 or 645462.11.peg.3096 or 645462.11.peg.3057) and 645462.11.peg.2753 and (645462.11.peg.388 or 645462.11.peg.810 or 645462.11.peg.3078 or 645462.11.peg.3096 or 645462.11.peg.3057) and (645462.11.peg.388 or 645462.11.peg.810 or 645462.11.peg.3078 or 645462.11.peg.3096 or 645462.11.peg.3057).
- H2O [cytosol] + ATP [cytosol] + L-arabinose [extracellular space] => H+ [cytosol] + phosphate [cytosol] + ADP [cytosol] + L-arabinose [cytosol]. L-arabinose transport via ABC system (EC 3.6.3.17), encoded by 645462.11.peg.2450.
- H+ [extracellular space] + L-argininium(1+) [extracellular space] => H+ [cytosol] + L-argininium(1+) [cytosol]. L arginine transport in via proton symport, no gene assigned.
- Ornithine [cytosol] + L-argininium(1+) [extracellular space] <=> L-argininium(1+) [cytosol] + Ornithine [extracellular space]. Y+LAT2 Utilized transport, encoded by 645462.11.peg.1728 or 645462.11.peg.3060.
- H+ [extracellular space] + L-asparagine [extracellular space] <=> H+ [cytosol] + L-asparagine [cytosol]. L-asparagine reversible transport via proton symport, no gene assigned.
- arsenite [extracellular space] <=> arsenite [cytosol]. arsenite transport via diffusion, encoded by 645462.11.peg.1714.
- arsenate [extracellular space] <=> arsenate [cytosol]. Arsenate transport via permease, encoded by 645462.11.peg.1714.
- H+ [extracellular space] + L-aspartate(1-) [extracellular space] <=> H+ [cytosol] + L-aspartate(1-) [cytosol]. L-aspartate reversible transport via proton symport, no gene assigned.
- (R)-3-hydroxybutyrate [extracellular space] <=> (R)-3-hydroxybutyrate [cytosol]. Transport of (R)-3-hydroxybutanoate [extraorganism-cytosol](passive), encoded by 645462.11.peg.795 or 645462.11.peg.2676.
- H2O [cytosol] + ATP [cytosol] + Biotin [extracellular space] => H+ [cytosol] + phosphate [cytosol] + ADP [cytosol] + Biotin [cytosol]. Biotin transport via ABC system, encoded by 645462.11.peg.2924.
- H2O [cytosol] + ATP [cytosol] + butanesulfonate [extracellular space] => H+ [cytosol] + phosphate [cytosol] + ADP [cytosol] + butanesulfonate [cytosol]. butanesulfonate transport via ABC system, encoded by (645462.11.peg.1417 or 645462.11.peg.2348 or 645462.11.peg.2941) and (645462.11.peg.1415 or 645462.11.peg.2943) and (645462.11.peg.1416 or 645462.11.peg.2942 or 645462.11.peg.922).
- H+ [extracellular space] + butyrate [extracellular space] <=> H+ [cytosol] + butyrate [cytosol]. Butyrate transport via proton symport, reversible, no gene assigned.
- H+ [cytosol] + calcium(2+) [extracellular space] => H+ [extracellular space] + calcium(2+) [cytosol]. Calcium transport via proton antiport, irreversible, no gene assigned.
- H2O [cytosol] + ATP [cytosol] + Cob(I)alamin [extracellular space] => H+ [cytosol] + phosphate [cytosol] + ADP [cytosol] + Cob(I)alamin [cytosol]. Cob(1)alamin transport via ABC system (EC 3.6.3.33), encoded by 645462.11.peg.2949 and (645462.11.peg.2950 or 645462.11.peg.2952) and 645462.11.peg.2953.
- H2O [cytosol] + ATP [cytosol] + Cob(II)alamin [extracellular space] => H+ [cytosol] + phosphate [cytosol] + ADP [cytosol] + Cob(II)alamin [cytosol]. Cob(II)alamin transport via ABC system, encoded by 645462.11.peg.2949 and (645462.11.peg.2950 or 645462.11.peg.2952) and 645462.11.peg.2953.
- H2O [cytosol] + ATP [cytosol] + Cadmium [cytosol] => H+ [cytosol] + phosphate [cytosol] + ADP [cytosol] + Cadmium [extracellular space]. cadmium transport out via ABC system (EC 3.6.3.3, 3.6.3.46), encoded by 645462.11.peg.1651 or 645462.11.peg.562.
- Phosphoenolpyruvate [cytosol] + cellobiose [extracellular space] => pyruvate [cytosol] + 6-Phospho-beta-D-glucosyl-(1,4)-D-glucose [cytosol]. cellobiose transport via PEPPyr PTS, encoded by 645462.11.peg.3685 or 645462.11.peg.1615 or 645462.11.peg.151 or 645462.11.peg.2898 or 645462.11.peg.3041 or 645462.11.peg.3427 or ((645462.11.peg.3682 or 645462.11.peg.855 or 645462.11.peg.2897 or 645462.11.peg.3040 or 645462.11.peg.3687 or 645462.11.peg.3426 or 645462.11.peg.3001 or 645462.11.peg.152) and (645462.11.peg.2894 or 645462.11.peg.3684 or 645462.11.peg.3039 or 645462.11.peg.150 or 645462.11.peg.3428 or 645462.11.peg.856)).
- H2O [cytosol] + ATP [cytosol] + L-cysteinylglycine [extracellular space] => H+ [cytosol] + phosphate [cytosol] + ADP [cytosol] + L-cysteinylglycine [cytosol]. L-cysteinylglycine transport via ABC system, encoded by 645462.11.peg.849 or 645462.11.peg.2667 or 645462.11.peg.848 or 645462.11.peg.2668 or 645462.11.peg.2666 or 645462.11.peg.850 or 645462.11.peg.2670 or 645462.11.peg.847.
- Methanethiol [cytosol] <=> Methanethiol [extracellular space]. methanethiol diffusion, no gene assigned.
- CO2 [extracellular space] <=> CO2 [cytosol]. CO2 transporter via diffusion, no gene assigned.
- Co2+ [cytosol] <=> Co2+ [extracellular space]. cobalt transport in/out via permease (no H+), encoded by 645462.11.peg.1860 or 645462.11.peg.2109.
- H+ [extracellular space] + chromate [cytosol] <=> H+ [cytosol] + chromate [extracellular space]. chromate transport out via proton antiport, encoded by 645462.11.peg.3317 or 645462.11.peg.3318.
- H+ [extracellular space] + cytosine [extracellular space] => H+ [cytosol] + cytosine [cytosol]. cytosine transport in via proton symport, encoded by 645462.11.peg.2737 or 645462.11.peg.1737.
- H+ [extracellular space] + L-cysteine [extracellular space] <=> H+ [cytosol] + L-cysteine [cytosol]. L-cysteine reversible transport via proton symport, no gene assigned.
- H+ [extracellular space] + D-alanine [extracellular space] <=> H+ [cytosol] + D-alanine [cytosol]. D-alanine transport via proton symport, encoded by 645462.11.peg.1715.
- H+ [extracellular space] + 2-Dehydro-3-deoxy-D-gluconate [extracellular space] <=> H+ [cytosol] + 2-Dehydro-3-deoxy-D-gluconate [cytosol]. 2-dehydro-3-deoxy-D-gluconate transport via proton symport, reversible, encoded by 645462.11.peg.2884 or 645462.11.peg.2958.
- H+ [extracellular space] + Deoxyguanosine [extracellular space] <=> H+ [cytosol] + Deoxyguanosine [cytosol]. Deoxyguanosine transport via proton symport reversible, no gene assigned.
- H2O [cytosol] + ATP [cytosol] + 2-deoxy-D-ribose [extracellular space] => H+ [cytosol] + phosphate [cytosol] + ADP [cytosol] + 2-deoxy-D-ribose [cytosol]. Deoxyribose transport via ABC system, encoded by (645462.11.peg.1601 or 645462.11.peg.324) and (645462.11.peg.1599 or 645462.11.peg.325) and (645462.11.peg.1600 or 645462.11.peg.326).
- H+ [extracellular space] + (R)-lactate [extracellular space] <=> H+ [cytosol] + (R)-lactate [cytosol]. D-lactate transport via proton symport, no gene assigned.
- H+ [extracellular space] + etha [extracellular space] => H+ [cytosol] + Ethanolamine [cytosol]. Ethanolamine transport in via proton symport, encoded by 645462.11.peg.1905 or 645462.11.peg.732.
- H2O [cytosol] + ATP [cytosol] + ethanesulfonate [extracellular space] => H+ [cytosol] + phosphate [cytosol] + ADP [cytosol] + ethanesulfonate [cytosol]. ethanesulfonate transport via ABC system, encoded by (645462.11.peg.1417 or 645462.11.peg.2348 or 645462.11.peg.2941) and (645462.11.peg.1415 or 645462.11.peg.2943) and (645462.11.peg.1416 or 645462.11.peg.2942 or 645462.11.peg.922).
- ethanol [extracellular space] <=> ethanol [cytosol]. ethanol reversible transport, no gene assigned.
- H2O [cytosol] + ATP [cytosol] + Fe2+ [extracellular space] => H+ [cytosol] + phosphate [cytosol] + ADP [cytosol] + Fe2+ [cytosol]. iron (II) transport via ABC system, encoded by 645462.11.peg.3289 or 645462.11.peg.1454 or 645462.11.peg.1412.
- H2O [cytosol] + ATP [cytosol] + Fe3+ [extracellular space] => H+ [cytosol] + phosphate [cytosol] + ADP [cytosol] + Fe3+ [cytosol]. iron (III) transport via ABC system (EC 3.6.3.30), no gene assigned.
- H2O [cytosol] + ATP [cytosol] + Ferrichrome [extracellular space] => H+ [cytosol] + phosphate [cytosol] + ADP [cytosol] + Ferrichrome [cytosol]. Ferrichrome transport via ABC module, encoded by 645462.11.peg.1664 and 645462.11.peg.1663 and (645462.11.peg.1662 or 645462.11.peg.1661).
- H+ [extracellular space] + Formate [extracellular space] <=> H+ [cytosol] + Formate [cytosol]. formate transport in via proton symport, encoded by 645462.11.peg.2216 or 645462.11.peg.3384.
- Phosphoenolpyruvate [cytosol] + D-Fructose [extracellular space] => pyruvate [cytosol] + D-Fructose 1-phosphate [cytosol]. D-fructose transport via PEP:Pyr PTS, encoded by 645462.11.peg.2753 and (645462.11.peg.2255 or 645462.11.peg.226 or 645462.11.peg.3105 or 645462.11.peg.2560) and (645462.11.peg.227 or 645462.11.peg.2968 or 645462.11.peg.2255 or 645462.11.peg.3105 or 645462.11.peg.2560) and (645462.11.peg.2255 or 645462.11.peg.2969 or 645462.11.peg.2483 or 645462.11.peg.225 or 645462.11.peg.3105 or 645462.11.peg.2560).
- Phosphoenolpyruvate [cytosol] + galactitol [extracellular space] => pyruvate [cytosol] + Galactitol 1-phosphate [cytosol]. Galactitol transport via PEP:Pyr PTS, encoded by (645462.11.peg.45 or 645462.11.peg.2266 or 645462.11.peg.2304) and 645462.11.peg.2753 and (645462.11.peg.44 or 645462.11.peg.2267 or 645462.11.peg.2305 or 645462.11.peg.1011) and (645462.11.peg.2306 or 645462.11.peg.2268 or 645462.11.peg.43).
- H2O [cytosol] + ATP [cytosol] + D-Galactose [extracellular space] => H+ [cytosol] + phosphate [cytosol] + ADP [cytosol] + D-Galactose [cytosol]. D-galactose transport via ABC system (EC 3.6.3.17), no gene assigned.
- Phosphoenolpyruvate [cytosol] + D-Glucosamine [extracellular space] => pyruvate [cytosol] + D-Glucosamine 6-phosphate [cytosol]. D-glucosamine transport via PEP:Pyr PTS, encoded by 645462.11.peg.2753.
- glycolaldehyde [extracellular space] <=> glycolaldehyde [cytosol]. Glycoaldehydye reversible transport, no gene assigned.
- H2O [cytosol] + ATP [cytosol] + D-glucose [extracellular space] => H+ [cytosol] + phosphate [cytosol] + ADP [cytosol] + D-glucose [cytosol]. D-glucose transport via ABC system (EC 3.6.3.17), encoded by 645462.11.peg.2450.
- Phosphoenolpyruvate [cytosol] + D-glucose [extracellular space] => D-Glucose 6-phosphate [cytosol] + pyruvate [cytosol]. D-glucose transport via PEP:Pyr PTS, encoded by (645462.11.peg.2663 and 645462.11.peg.2663 and 645462.11.peg.2753 and (645462.11.peg.3010 or 645462.11.peg.2509 or 645462.11.peg.3063 or 645462.11.peg.2980)) or ((645462.11.peg.1258 or 645462.11.peg.3013 or 645462.11.peg.2507 or 645462.11.peg.2983) and (645462.11.peg.1258 or 645462.11.peg.3013 or 645462.11.peg.2507 or 645462.11.peg.2983)) or (645462.11.peg.2663 and 645462.11.peg.2663 and (645462.11.peg.3010 or 645462.11.peg.2509 or 645462.11.peg.3063 or 645462.11.peg.2980)).
- H+ [extracellular space] + L-glutamine [extracellular space] <=> H+ [cytosol] + L-glutamine [cytosol]. L-glutamine reversible transport via proton symport, no gene assigned.
- H+ [extracellular space] + L-glutamate(1-) [extracellular space] <=> H+ [cytosol] + L-glutamate(1-) [cytosol]. L-glutamate transport via proton symport, reversible, encoded by 645462.11.peg.2690.
- H2O [cytosol] + ATP [cytosol] + Glycyl-L-asparagine [extracellular space] => H+ [cytosol] + phosphate [cytosol] + ADP [cytosol] + Glycyl-L-asparagine [cytosol]. Glycyl-L-asparagine transport via ABC system, encoded by 645462.11.peg.849 or 645462.11.peg.2667 or 645462.11.peg.848 or 645462.11.peg.2668 or 645462.11.peg.2666 or 645462.11.peg.850 or 645462.11.peg.2670 or 645462.11.peg.847.
- H2O [cytosol] + ATP [cytosol] + Glycyl-L-aspartate [extracellular space] => H+ [cytosol] + phosphate [cytosol] + ADP [cytosol] + Glycyl-L-aspartate [cytosol]. Glycyl-L-aspartate transport via ABC system, encoded by 645462.11.peg.849 or 645462.11.peg.2667 or 645462.11.peg.848 or 645462.11.peg.2668 or 645462.11.peg.2666 or 645462.11.peg.850 or 645462.11.peg.2670 or 645462.11.peg.847.
- H2O [cytosol] + ATP [cytosol] + glycine betaine [extracellular space] => H+ [cytosol] + phosphate [cytosol] + ADP [cytosol] + glycine betaine [cytosol]. Glycine betaine transport via ABC system, encoded by 645462.11.peg.3224 or 645462.11.peg.898.
- H+ [extracellular space] + glycine betaine [extracellular space] <=> H+ [cytosol] + glycine betaine [cytosol]. Glycine betaine transport via proton symport, reversible, no gene assigned.
- H2O [cytosol] + ATP [cytosol] + Glycerol 3-phosphate [extracellular space] => H+ [cytosol] + phosphate [cytosol] + ADP [cytosol] + Glycerol 3-phosphate [cytosol]. sn-Glycerol 3-phosphate transport via ABC system (EC 3.6.3.20), encoded by 645462.11.peg.3396 or 645462.11.peg.737 or 645462.11.peg.3395.
- H2O [cytosol] + ATP [cytosol] + Gly-Cys [extracellular space] => H+ [cytosol] + phosphate [cytosol] + ADP [cytosol] + Gly-Cys [cytosol]. Gly-Cys ABC transporter, encoded by 645462.11.peg.849 or 645462.11.peg.2667 or 645462.11.peg.848 or 645462.11.peg.2668 or 645462.11.peg.2666 or 645462.11.peg.850 or 645462.11.peg.2670 or 645462.11.peg.847.
- H2O [cytosol] + ATP [cytosol] + Glycyl-L-glutamine [extracellular space] => H+ [cytosol] + phosphate [cytosol] + ADP [cytosol] + Glycyl-L-glutamine [cytosol]. Glycyl-L-glutamine transport via ABC system, encoded by 645462.11.peg.849 or 645462.11.peg.2667 or 645462.11.peg.848 or 645462.11.peg.2668 or 645462.11.peg.2666 or 645462.11.peg.850 or 645462.11.peg.2670 or 645462.11.peg.847.
- H2O [cytosol] + ATP [cytosol] + Glycyl-L-glutamate [extracellular space] => H+ [cytosol] + phosphate [cytosol] + ADP [cytosol] + Glycyl-L-glutamate [cytosol]. Glycyl-L-glutamate transport via ABC system, encoded by 645462.11.peg.849 or 645462.11.peg.2667 or 645462.11.peg.848 or 645462.11.peg.2668 or 645462.11.peg.2666 or 645462.11.peg.850 or 645462.11.peg.2670 or 645462.11.peg.847.
- H+ [extracellular space] + Glycylleucine [extracellular space] => H+ [cytosol] + Glycylleucine [cytosol]. transport of Glycylleucine by the apical PEPT1 amino acid transporters across the brush border cells of the enterocytes of the intestine and renal cells, encoded by 645462.11.peg.849 or 645462.11.peg.2667 or 645462.11.peg.848 or 645462.11.peg.2668 or 645462.11.peg.2666 or 645462.11.peg.850 or 645462.11.peg.2670 or 645462.11.peg.847.
- H2O [cytosol] + ATP [cytosol] + Glycyl-L-methionine [extracellular space] => H+ [cytosol] + phosphate [cytosol] + ADP [cytosol] + Glycyl-L-methionine [cytosol]. Glycyl-L-methionine transport via ABC system, encoded by 645462.11.peg.849 or 645462.11.peg.2667 or 645462.11.peg.848 or 645462.11.peg.2668 or 645462.11.peg.2666 or 645462.11.peg.850 or 645462.11.peg.2670 or 645462.11.peg.847.
- H2O [cytosol] + ATP [cytosol] + Glycylphenylalanine [extracellular space] => H+ [cytosol] + phosphate [cytosol] + ADP [cytosol] + Glycylphenylalanine [cytosol]. Glycyl-L-phenylalanine transport via ABC system, encoded by 645462.11.peg.849 or 645462.11.peg.2667 or 645462.11.peg.848 or 645462.11.peg.2668 or 645462.11.peg.2666 or 645462.11.peg.850 or 645462.11.peg.2670 or 645462.11.peg.847.
- H2O [cytosol] + ATP [cytosol] + Glycylproline [extracellular space] => H+ [cytosol] + phosphate [cytosol] + ADP [cytosol] + Glycylproline [cytosol]. Glycyl-L-proline transport via ABC system, encoded by 645462.11.peg.849 or 645462.11.peg.2667 or 645462.11.peg.848 or 645462.11.peg.2668 or 645462.11.peg.2666 or 645462.11.peg.850 or 645462.11.peg.2670 or 645462.11.peg.847.
- H2O [cytosol] + ATP [cytosol] + Glycyl-L-tyrosine [extracellular space] => H+ [cytosol] + phosphate [cytosol] + ADP [cytosol] + Glycyl-L-tyrosine [cytosol]. Glycyl-L-tyrosine transport via ABC system, encoded by 645462.11.peg.849 or 645462.11.peg.2667 or 645462.11.peg.848 or 645462.11.peg.2668 or 645462.11.peg.2666 or 645462.11.peg.850 or 645462.11.peg.2670 or 645462.11.peg.847.